GCF_964249795.1 (pascalaldo/bigg_models_data): Butanoate metabolism
Organism: an organism or community that the file does not name
12 reactions and 9 genes.
The model file names no subsystems; reactions are grouped by the subsystem or pathway that their identifiers have in BiGG, VMH, KEGG or MetaCyc, so a group may be only a fragment of its pathway.

1. Alcohol dehydrogenase (butanol) NADP depnedent (ALCD4y), EC 1.1.1.-, 1.1.1.1, 1.1.1.188, 1.1.1.2, 1.1.1.21
   Butanol + Nicotinamide adenine dinucleotide phosphate => Butanal + H+ + Nicotinamide adenine dinucleotide phosphate - reduced  (cytosol)
   Genes: CLOINNGCF_964249795_08375
   KEGG R03545; MetaNetX MNXR95729

2. R R  butanediol dehydrogenase (BTDD_RR), EC 1.1.1.4
   R R 2 3 Butanediol + Nicotinamide adenine dinucleotide <=> R Acetoin + H+ + Nicotinamide adenine dinucleotide - reduced  (cytosol)
   Genes: CLOINNGCF_964249795_11410 or CLOINNGCF_964249795_11585
   MetaNetX MNXR96327

3. Acetoin dehydrogenase (ACTD), EC 1.1.1.303
   R Acetoin + Nicotinamide adenine dinucleotide => Diacetyl + H+ + Nicotinamide adenine dinucleotide - reduced  (cytosol)
   Genes: CLOINNGCF_964249795_13570
   Rhea 22900, 22901; KEGG R02855; MetaNetX MNXR95419

4. ACTD_1
   Diacetyl + Nicotinamide adenine dinucleotide - reduced + H+ => R Acetoin + Nicotinamide adenine dinucleotide  (cytosol)
   Genes: CLOINNGCF_964249795_08300

5. Acetoin dehydrogenase (ACTDa)
   R Acetoin + Nicotinamide adenine dinucleotide phosphate => Diacetyl + H+ + Nicotinamide adenine dinucleotide phosphate - reduced  (cytosol)
   Genes: CLOINNGCF_964249795_13570
   KEGG R02856; MetaNetX MNXR95421

6. SAOR
   Diacetyl + Nicotinamide adenine dinucleotide - reduced + H+ => S-acetoin + Nicotinamide adenine dinucleotide  (cytosol)
   Genes: CLOINNGCF_964249795_08300

7. ARSR
   R Acetoin <=> S-acetoin  (cytosol)

8. Butyrate kinase (BUTKr), EC 2.7.2.7
   ATP + Butyrate (n-C4:0) <=> ADP + Butanoyl phosphate  (cytosol)
   MetaNetX MNXR96349

9. Phosphate butyryltransferase (PBUTT), EC 2.3.1.19
   Butanoyl-CoA + Phosphate <=> Butanoyl phosphate + Coenzyme A  (cytosol)
   Genes: CLOINNGCF_964249795_05285
   Rhea 20892, 20893; KEGG R01174; MetaNetX MNXR102390

10. 3-Hydroxybutanoyl-CoA:NADP+ oxidoreductase (HBCO_nadp), EC 1.1.1.157, 1.1.1.35
   Acetoacetyl-CoA + H+ + Nicotinamide adenine dinucleotide phosphate - reduced <=> (S)-3-Hydroxybutanoyl-CoA + Nicotinamide adenine dinucleotide phosphate  (cytosol)
   Genes: CLOINNGCF_964249795_12730
   Rhea 16197, 16198; KEGG R01976; MetaNetX MNXR100565

11. HCO3 equilibration reaction (HCO3E), EC 4.2.1.1
   CO2 + H2O <=> H+ + Bicarbonate  (cytosol)
   Genes: CLOINNGCF_964249795_13080 (can also be spontaneous)
   Rhea 10748, 10749; KEGG R00132, R10092; MetaNetX MNXR100482

12. T2ECR
   Crotonoyl-CoA + H+ + Nicotinamide adenine dinucleotide phosphate - reduced => Butanoyl-CoA + Nicotinamide adenine dinucleotide phosphate  (cytosol)
   Genes: CLOINNGCF_964249795_12745